One subsystem of leu_ana (SBRG/MetPath), a genome-scale metabolic model of Escherichia coli str. K-12 substr. MG1655: 14 reactions and 22 genes.

- 2-Demethylmenaquinol 8 + Fumarate => 2-Demethylmenaquinone 8 + Succinate in the cytosol. Fumarate reductase (EC 1.3.99.1), encoded by frdD and frdC and frdB and frdA.
- ATP + CoA + Succinate <=> ADP + Phosphate + Succinyl-CoA in the cytosol. Succinyl-CoA synthetase (ADP-forming) (EC 6.2.1.5), encoded by sucC and sucD.
- Fumarate + H2O <=> L-Malate in the cytosol. Fumarase (EC 4.2.1.2), encoded by fumA or fumB or fumC.
- L-Malate + NAD+ <=> H+ + NADH + Oxaloacetate in the cytosol. Malate dehydrogenase (EC 1.1.1.299, 1.1.1.37), encoded by mdh.
- Acetyl-CoA + H2O + Oxaloacetate => Citrate + CoA + H+ in the cytosol. Citrate synthase (EC 2.3.3.1, 2.3.3.16, 2.3.3.3), encoded by gltA.
- Citrate <=> Cis-Aconitate + H2O in the cytosol. Aconitase (half-reaction A, Citrate hydro-lyase) (EC 4.2.1.3), encoded by acnB or acnA.
- Cis-Aconitate + H2O <=> Isocitrate in the cytosol. Aconitase (half-reaction B, Isocitrate hydro-lyase) (EC 4.2.1.3), encoded by acnB or acnA.
- Isocitrate + NADP+ <=> 2-Oxoglutarate + CO2 + NADPH in the cytosol. Isocitrate dehydrogenase (NADP) (EC 1.1.1.42), encoded by icd.
- 2-Oxoglutarate + CoA + NAD+ => CO2 + NADH + Succinyl-CoA in the cytosol. 2-Oxogluterate dehydrogenase (EC 1.2.1.52, 1.2.4.2, 1.8.1.4), encoded by lpd and sucA and sucB.
- Citrate => Acetate + Oxaloacetate in the cytosol. Citrate lyase (EC 4.1.3.6), encoded by (citF and citE and citD) and citX.
- L-Malate + O2 <=> Hydrogen peroxide + Oxaloacetate in the cytosol. Malate oxidase (EC 1.1.5.4), no gene assigned.
- L-Malate + Ubiquinone-8 => Oxaloacetate + Ubiquinol-8 in the cytosol. Malate dehydrogenase (ubiquinone 8 as acceptor), encoded by mqo.
- L-Malate + Menaquinone 8 => Menaquinol 8 + Oxaloacetate in the cytosol. Malate dehydrogenase (menaquinone 8 as acceptor), encoded by mqo.
- Fumarate + Menaquinol 8 => Menaquinone 8 + Succinate in the cytosol. Fumarate reductase, encoded by frdD and frdC and frdB and frdA.

Subsystem: Citric Acid Cycle